Lactobacillus paracasei subsp. paracasei Lpp228 (Tjmoutinho/Lactobacillus): Pyrimidine metabolism
Organism: Lacticaseibacillus paracasei subsp. paracasei Lpp228
45 reactions and 39 genes.
The model file names no subsystems; reactions are grouped by the subsystem or pathway that their identifiers have in BiGG, VMH, KEGG or MetaCyc, so a group may be only a fragment of its pathway.

1. ATP:CMP phosphotransferase, EC 2.7.4.14, 2.7.4.25
   ATP + CMP + H+ <-> ADP + CDP  (cytosol)
   Genes: 1256205_._3_._peg_._1430

2. 2'-Deoxycytidine diphosphate:oxidized-thioredoxin 2'-oxidoreductase, EC 1.17.4.1
   CDP + trdrd -> H2O + dCDP + trdox  (cytosol)
   Genes: 1256205_._3_._peg_._1290 and 1256205_._3_._peg_._1762 and 1256205_._3_._peg_._1763

3. ATP:dCDP phosphotransferase, EC 2.7.4.6
   ATP + dCDP <-> ADP + dCTP  (cytosol)
   Genes: 1256205_._3_._peg_._1280

4. dCTP aminohydrolase (dUMP-forming), EC 3.5.4.30
   2 H2O + dCTP <-> PPi + NH3 + H+ + dUMP  (cytosol)
   Genes: 1256205_._3_._peg_._1585

5. ATP:deoxyuridine 5'-phosphotransferase, EC 2.7.1.21
   ATP + Deoxyuridine <-> ADP + H+ + dUMP  (cytosol)
   Genes: 1256205_._3_._peg_._2556

6. ATP:dUMP phosphotransferase, EC 2.7.4.4, 2.7.4.9
   ATP + H+ + dUMP <-> ADP + dUDP  (cytosol)
   Genes: 1256205_._3_._peg_._1606

7. ATP:dUDP phosphotransferase, EC 2.7.4.6
   ATP + dUDP <-> ADP + dUTP  (cytosol)
   Genes: 1256205_._3_._peg_._1280

8. dUTP nucleotidohydrolase, EC 3.6.1.19, 3.6.1.23
   H2O + dUTP -> PPi + 2 H+ + dUMP  (cytosol)
   Genes: 1256205_._3_._peg_._732 or 1256205_._3_._peg_._1911

9. 5,10-Methylenetetrahydrofolate:dUMP C-methyltransferase, EC 2.1.1.45
   5-10-Methylenetetrahydrofolate + dUMP -> dTMP + Dihydrofolate  (cytosol)
   Genes: 1256205_._3_._peg_._1421

10. ATP:thymidine 5'-phosphotransferase, EC 2.7.1.21
   ATP + Thymidine <-> ADP + H+ + dTMP  (cytosol)
   Genes: 1256205_._3_._peg_._2556

11. ATP:dTMP phosphotransferase, EC 2.7.4.12, 2.7.4.13, 2.7.4.9
   ATP + H+ + dTMP <-> ADP + dTDP  (cytosol)
   Genes: 1256205_._3_._peg_._1987

12. ATP:dTDP phosphotransferase, EC 2.7.4.6
   ATP + dTDP <-> ADP + TTP  (cytosol)
   Genes: 1256205_._3_._peg_._1280

13. ATP:dCMP phosphotransferase, EC 2.7.4.14, 2.7.4.25
   ATP + H+ + dCMP <-> ADP + dCDP  (cytosol)
   Genes: 1256205_._3_._peg_._1430

14. NADPH:oxidized-thioredoxin oxidoreductase, EC 1.6.4.5, 1.8.1.9
   NADPH + H+ + trdox <-> NADP + trdrd  (cytosol)
   Genes: 1256205_._3_._peg_._1654 or 1256205_._3_._peg_._2813

15. 2'-Deoxyuridine 5'-triphosphate:oxydized-thioredoxin 2'-oxidoreductase, EC 1.17.4.2
   CTP + trdrd -> H2O + dCTP + trdox  (cytosol)
   Genes: 1256205_._3_._peg_._402

16. 2'-Deoxyuridine 5'-triphosphate:oxydized-thioredoxin 2'-oxidoreductase, EC 1.17.4.2
   UTP + trdrd -> H2O + dUTP + trdox  (cytosol)
   Genes: 1256205_._3_._peg_._402

17. 2'-Deoxyuridine 5'-diphosphate:oxidized-thioredoxin 2'-oxidoreductase, EC 1.17.4.1
   UDP + trdrd -> H2O + dUDP + trdox  (cytosol)
   Genes: 1256205_._3_._peg_._1290 and 1256205_._3_._peg_._1762 and 1256205_._3_._peg_._1763

18. ATP:CDP phosphotransferase, EC 2.7.4.6
   ATP + CDP <-> ADP + CTP  (cytosol)
   Genes: 1256205_._3_._peg_._1280

19. UTP:ammonia ligase(ADP-forming), EC 6.3.4.2
   ATP + NH3 + UTP <-> ADP + Phosphate + CTP + 2 H+  (cytosol)
   Genes: 1256205_._3_._peg_._819 or 1256205_._3_._peg_._253

20. dCMP aminohydrolase, EC 3.5.4.12
   H2O + H+ + dCMP -> NH3 + dUMP  (cytosol)
   Genes: 1256205_._3_._peg_._1749

21. (S)-Dihydroorotate amidohydrolase, EC 3.5.2.3
   H2O + S-Dihydroorotate <-> H+ + N-Carbamoyl-L-aspartate  (cytosol)
   Genes: 1256205_._3_._peg_._2804

22. ITP:cytidine 5'-phosphotransferase, EC 2.7.1.48
   ITP + Cytidine <-> CMP + H+ + IDP  (cytosol)
   Genes: 1256205_._3_._peg_._1430

23. ITP:uridine 5'-phosphotransferase, EC 2.7.1.48
   ITP + Uridine <-> H+ + IDP + UMP  (cytosol)
   Genes: 1256205_._3_._peg_._1968

24. GTP:uridine 5'-phosphotransferase, EC 2.7.1.48
   GTP + Uridine <-> GDP + H+ + UMP  (cytosol)
   Genes: 1256205_._3_._peg_._1968

25. ATP:UMP phosphotransferase, EC 2.7.4.14, 2.7.4.22, 2.7.4.4
   ATP + H+ + UMP <-> ADP + UDP  (cytosol)
   Genes: 1256205_._3_._peg_._519 or 1256205_._3_._peg_._1606

26. ATP:uridine 5'-phosphotransferase, EC 2.7.1.48
   ATP + Uridine <-> ADP + H+ + UMP  (cytosol)
   Genes: 1256205_._3_._peg_._1968

27. GTP:cytidine 5'-phosphotransferase, EC 2.7.1.-, 2.7.1.48
   GTP + Cytidine <-> GDP + CMP + H+  (cytosol)
   Genes: 1256205_._3_._peg_._1968

28. 2',3'-Cyclic CMP 3'-nucleotidohydrolase, EC 3.1.4.16
   H2O + 2',3'-Cyclic CMP -> H+ + 3'-CMP  (cytosol)
   Genes: 1256205_._3_._peg_._2241

29. 2',3'-Cyclic UMP 3'-nucleotidohydrolase, EC 3.1.4.16
   H2O + 2',3'-Cyclic UMP -> H+ + 3'-UMP  (cytosol)
   Genes: 1256205_._3_._peg_._2241

30. hydrogen-carbonate:L-glutamine amido-ligase (ADP-forming, carbamate-phosphorylating), EC 6.3.5.5
   H2O + 2 ATP + L-Glutamine + H2CO3 -> 2 ADP + Phosphate + L-Glutamate + 2 H+ + Carbamoylphosphate  (cytosol)
   Genes: (1256205_._3_._peg_._2904 or 1256205_._3_._peg_._2905) and 1256205_._3_._peg_._3023

31. Carbamoyl-phosphate:L-aspartate carbamoyltransferase, EC 2.1.3.2
   L-Aspartate + Carbamoylphosphate -> Phosphate + H+ + N-Carbamoyl-L-aspartate  (cytosol)
   Genes: 1256205_._3_._peg_._2805

32. ATP:cytidine 5'-phosphotransferase, EC 2.7.1.-, 2.7.1.213, 2.7.1.48
   ATP + Cytidine <-> ADP + CMP + H+  (cytosol)
   Genes: 1256205_._3_._peg_._1968

33. Deoxycytidine aminohydrolase, EC 3.5.4.14, 3.5.4.5
   H2O + H+ + Deoxycytidine -> NH3 + Deoxyuridine  (cytosol)
   Genes: 1256205_._3_._peg_._1585 or 1256205_._3_._peg_._1617

34. deoxyuridine:orthophosphate 2-deoxy-D-ribosyltransferase, EC 2.4.2.1, 2.4.2.23, 2.4.2.3
   Phosphate + Deoxyuridine <-> Uracil + deoxyribose-1-phosphate  (cytosol)
   Genes: 1256205_._3_._peg_._779 or 1256205_._3_._peg_._1187

35. uracil hydro-lyase (adding D-ribose 5-phosphate;pseudouridine-5'-phosphate-forming), EC 3.2.-.-, 4.2.1.70
   Uracil + ribose-5-phosphate -> H2O + Pseudouridine 5'-phosphate  (cytosol)
   Genes: 1256205_._3_._peg_._1436 and 1256205_._3_._peg_._1933 and 1256205_._3_._peg_._2808

36. UMP:diphosphate phospho-alpha-D-ribosyltransferase, EC 2.4.2.9
   Uracil + PRPP -> PPi + H+ + UMP  (cytosol)
   Genes: 1256205_._3_._peg_._2551 and 1256205_._3_._peg_._2807

37. Uridine:phosphate alpha-D-ribosyltransferase, EC 2.4.2.2, 2.4.2.3
   Phosphate + Uridine <-> Uracil + Ribose 1-phosphate  (cytosol)
   Genes: 1256205_._3_._peg_._1187 or 1256205_._3_._peg_._2773

38. Cytidine:orthophosphate alpha-D-ribosyltransferase, EC 2.4.2.2
   Phosphate + Cytidine <-> Cytosine + Ribose 1-phosphate  (cytosol)
   Genes: 1256205_._3_._peg_._1187

39. (S)-dihydroorotate:fumarate oxidoreductase, EC 1.3.3.1, 1.3.98.1
   O2 + S-Dihydroorotate -> H2O2 + Orotate  (cytosol)
   Genes: 1256205_._3_._peg_._2030

40. Orotidine-5'-phosphate:diphosphate phospho-alpha-D-ribosyl-transferase, EC 2.4.2.10
   PRPP + Orotate -> PPi + H+ + Orotidylic acid  (cytosol)
   Genes: 1256205_._3_._peg_._1839 or 1256205_._3_._peg_._1534

41. orotidine-5'-phosphate carboxy-lyase (UMP-forming), EC 4.1.1.23
   H+ + Orotidylic acid -> CO2 + UMP  (cytosol)
   Genes: 1256205_._3_._peg_._2908

42. Cytidine aminohydrolase, EC 3.5.4.5
   H2O + H+ + Cytidine -> NH3 + Uridine  (cytosol)
   Genes: 1256205_._3_._peg_._1585 or 1256205_._3_._peg_._1617

43. ATP:UDP phosphotransferase, EC 2.7.4.6
   ATP + UDP <-> ADP + UTP  (cytosol)
   Genes: 1256205_._3_._peg_._1280

44. UTP:L-glutamine amido-ligase (ADP-forming), EC 6.3.4.2
   H2O + ATP + L-Glutamine + UTP -> ADP + Phosphate + L-Glutamate + CTP + 2 H+  (cytosol)
   Genes: 1256205_._3_._peg_._819 or 1256205_._3_._peg_._253

45. UTP:cytidine 5'-phosphotransferase, EC 2.7.1.48
   UTP + Cytidine <-> UDP + CMP + H+  (cytosol)
   Genes: 1256205_._3_._peg_._1968